De Novo Triacylglycerol Biosynthesis TG(8:0/i-18:0/13:0) (SMP0037693, PW038596)

Organism: Homo sapiens
Category: Metabolite Pathway / Metabolic

Description
A triglyceride (TG, triacylglycerol, TAG, or triacylglyceride) is an ester derived from glycerol and three fatty acids. Triglycerides are the main constituents of body fat in humans and other animals, as well as vegetable fat. They are also present in the blood to enable the bidirectional transference of adipose fat and blood glucose from the liver, and are a major component of human skin oils. (Wikipedia) De novo biosynthesis of triglycerides is also known as the phosphatidic acid pathway, and it is mainly associated with the liver and adipose tissue. All membrane-localized enzymes are coloured dark green in the image. First, dihydroxyacetone phosphate (or glycerone phosphate) from glycolysis is used by the cytosolic enzyme glycerol-3-phosphate dehydrogenase [NAD(+)] to synthesize sn-glycerol 3-phosphate. Second, the mitochondrial outer membrane enzyme glycerol-3-phosphate acyltransferase esterifies an acyl-group to the sn-1 position of sn-glycerol 3-phosphate to form 1-acyl-sn-glycerol 3-phosphate (lysophosphatidic acid or LPA). The next three steps are localized to the endoplasmic reticulum membrane. The enzyme 1-acyl-sn-glycerol-3-phosphate acyltransferase converts LPA into phosphatidic acid (1,2-diacyl-sn-glycerol 3-phosphate) by esterifying an acyl-group to the sn-2 position of the glycerol backbone. Next, magnesium-dependent phosphatidate phosphatase catalyzes the conversion of phosphatidic acid into diacylglycerol. Last, the enzyme diacylglycerol O-acyltransferase synthesizes triacylglycerol from diacylglycerol and a fatty acyl-CoA.

Proteins
Glycerol-3-phosphate acyltransferase 1, mitochondrial (GPAM, Q9HCL2); Glycerol-3-phosphate dehydrogenase [NAD(+)], cytoplasmic (GPD1, P21695); 1-acyl-sn-glycerol-3-phosphate acyltransferase alpha (AGPAT1, Q99943); Diacylglycerol O-acyltransferase 1 (DGAT1, O75907); Phosphatidate phosphatase LPIN1 (LPIN1, Q14693)

Metabolites
Coenzyme A; DG(8:0/i-18:0/0:0); Dihydroxyacetone phosphate; Glycerol 3-phosphate; Hydrogen Ion; Isooctadecanoyl-CoA; LPA(8:0/0:0); NAD; NADH; Octanoyl-CoA; PA(8:0/i-18:0); Phosphate; TG(8:0/i-18:0/13:0); Tridecanoyl-CoA; Water

Steps
1. NADH + Dihydroxyacetone phosphate + Hydrogen Ion => NAD + Glycerol 3-phosphate; catalysed by Glycerol-3-phosphate dehydrogenase [NAD(+)], cytoplasmic (GPD1)
2. Octanoyl-CoA + Glycerol 3-phosphate => Coenzyme A + LPA(8:0/0:0); catalysed by Glycerol-3-phosphate acyltransferase 1, mitochondrial (GPAM)
3. LPA(8:0/0:0) + Isooctadecanoyl-CoA => Coenzyme A + PA(8:0/i-18:0); catalysed by 1-acyl-sn-glycerol-3-phosphate acyltransferase alpha (AGPAT1)
4. Water + PA(8:0/i-18:0) => DG(8:0/i-18:0/0:0) + Phosphate; catalysed by Phosphatidate phosphatase LPIN1 (LPIN1)
5. DG(8:0/i-18:0/0:0) + Tridecanoyl-CoA => Coenzyme A + TG(8:0/i-18:0/13:0); catalysed by Diacylglycerol O-acyltransferase 1 (DGAT1)

Linked pathways
Glycolysis via Dihydroxyacetone phosphate

References
PMID 18238778, PMID 21873652, PMID 16214399, PMID 8944226, PMID 24549054, PMID 7772607, PMID 14702039, PMID 17974005